Nucleotide Salvage Pathway in an organism or community that the file does not name
Subsystem of GCF_022693425.1 (pascalaldo/bigg_models_data), a genome-scale metabolic model of an organism or community that the file does not name. It holds 88 reactions and 83 genes.
The model file names no subsystems; reactions are grouped by the subsystem or pathway that their identifiers have in BiGG, VMH, KEGG or MetaCyc, so a group may be only a fragment of its pathway.

1. Adenylate kinase, EC 2.7.4.3
   AMP + ATP <-> 2 ADP  (cytosol)
   Genes: CLOINNGCF_022693425_14600

2. Adenylate cyclase, EC 4.6.1.1
   ATP -> CAMP + Diphosphate  (cytosol)
   Genes: CLOINNGCF_022693425_06835 or CLOINNGCF_022693425_15825

3. 3',5'-cyclic-nucleotide phosphodiesterase, EC 3.1.4.17, 3.1.4.53
   CAMP + H2O -> AMP + H+  (cytosol)
   Genes: CLOINNGCF_022693425_01330 or CLOINNGCF_022693425_12810

4. ADPribose diphosphatase, EC 3.6.1.13
   ADPribose + H2O -> AMP + 2 H+ + Alpha-D-Ribose 5-phosphate  (cytosol)
   Genes: CLOINNGCF_022693425_01405 or CLOINNGCF_022693425_02400 or CLOINNGCF_022693425_03910

5. ATP amine hydrolysis (spontaneous), EC 3.5.4.17, 3.5.4.18
   ATP + H2O + H+ -> ITP + Ammonium  (cytosol)
   Genes: none (spontaneous)

6. Adentylate kinase (ITP)
   AMP + ITP <-> ADP + IDP  (cytosol)
   Genes: CLOINNGCF_022693425_14600

7. Nucleoside triphosphate pyrophosphorylase (itp), EC 3.6.1.-, 3.6.1.8, 3.6.1.9
   H2O + ITP -> H+ + IMP + Diphosphate  (cytosol)
   Genes: CLOINNGCF_022693425_04205 or CLOINNGCF_022693425_15860

8. 5'-nucleotidase (IMP), EC 3.1.3.5, 3.1.3.99
   H2O + IMP -> Inosine + Phosphate  (cytosol)
   Genes: CLOINNGCF_022693425_19335

9. Inosine hydrolase, EC 3.2.2.1, 3.2.2.2, 3.2.2.8
   H2O + Inosine -> Hypoxanthine + D-Ribose  (cytosol)
   Genes: CLOINNGCF_022693425_17325

10. Hypoxanthine dehydrogenase, EC 1.17.1.4
   H2O + Hypoxanthine + Nicotinamide adenine dinucleotide -> H+ + Nicotinamide adenine dinucleotide - reduced + Xanthine  (cytosol)
   Genes: (CLOINNGCF_022693425_08205 and CLOINNGCF_022693425_08210) or (CLOINNGCF_022693425_08200 and CLOINNGCF_022693425_08205 and CLOINNGCF_022693425_08210)

11. Purine-nucleoside phosphorylase (Xanthosine), EC 2.4.2.-, 2.4.2.1
   Phosphate + Xanthosine <-> Alpha-D-Ribose 1-phosphate + Xanthine  (cytosol)
   Genes: CLOINNGCF_022693425_00775 or CLOINNGCF_022693425_05545

12. Purine-nucleoside phosphorylase (Adenosine), EC 2.4.2.1
   Adenosine + Phosphate <-> Adenine + Alpha-D-Ribose 1-phosphate  (cytosol)
   Genes: CLOINNGCF_022693425_00775 or CLOINNGCF_022693425_05545 or CLOINNGCF_022693425_17500

13. Adenine deaminase, EC 3.5.4.2
   Adenine + H2O + H+ -> Hypoxanthine + Ammonium  (cytosol)
   Genes: CLOINNGCF_022693425_13510 or CLOINNGCF_022693425_16685

14. Hypoxanthine phosphoribosyltransferase (Hypoxanthine), EC 2.4.2.8
   Hypoxanthine + 5-Phospho-alpha-D-ribose 1-diphosphate -> IMP + Diphosphate  (cytosol)
   Genes: CLOINNGCF_022693425_20700

15. Purine-nucleoside phosphorylase (Inosine), EC 2.4.2.1, 2.4.2.15
   Inosine + Phosphate <-> Hypoxanthine + Alpha-D-Ribose 1-phosphate  (cytosol)
   Genes: CLOINNGCF_022693425_00775 or CLOINNGCF_022693425_05545

16. Purine-nucleoside phosphorylase (Deoxyinosine), EC 2.4.2.1, 2.4.2.4
   Deoxyinosine + Phosphate <-> 2-Deoxy-D-ribose 1-phosphate + Hypoxanthine  (cytosol)
   Genes: CLOINNGCF_022693425_00775 or CLOINNGCF_022693425_05545

17. Deoxyuridine phosphorylase, EC 2.4.2.1, 2.4.2.2, 2.4.2.3, 2.4.2.4
   Deoxyuridine + Phosphate <-> 2-Deoxy-D-ribose 1-phosphate + Uracil  (cytosol)
   Genes: CLOINNGCF_022693425_05545 or CLOINNGCF_022693425_19080

18. Purine-nucleoside phosphorylase (Deoxyadenosine), EC 2.4.2.1
   Deoxyadenosine + Phosphate <-> 2-Deoxy-D-ribose 1-phosphate + Adenine  (cytosol)
   Genes: CLOINNGCF_022693425_00775 or CLOINNGCF_022693425_05545

19. Purine-nucleoside phosphorylase (Deoxyguanosine), EC 2.4.2.1, 2.4.2.4
   Deoxyguanosine + Phosphate <-> 2-Deoxy-D-ribose 1-phosphate + Guanine  (cytosol)
   Genes: CLOINNGCF_022693425_00775 or CLOINNGCF_022693425_05545

20. Thymidine phosphorylase, EC 2.4.2.2, 2.4.2.4
   Phosphate + Thymidine <-> 2-Deoxy-D-ribose 1-phosphate + Thymine  (cytosol)
   Genes: CLOINNGCF_022693425_19080

21. Guanine deaminase, EC 3.5.4.3
   Guanine + H2O + H+ -> Ammonium + Xanthine  (cytosol)
   Genes: CLOINNGCF_022693425_09685

22. Xanthine phosphoribosyltransferase, EC 2.4.2.22, 2.4.2.8
   5-Phospho-alpha-D-ribose 1-diphosphate + Xanthine -> Diphosphate + Xanthosine 5'-phosphate  (cytosol)
   Genes: CLOINNGCF_022693425_19790

23. Guanine phosphoribosyltransferase, EC 2.4.2.22, 2.4.2.7, 2.4.2.8
   Guanine + 5-Phospho-alpha-D-ribose 1-diphosphate -> GMP + Diphosphate  (cytosol)
   Genes: CLOINNGCF_022693425_20700

24. Guanylate kinase (GMP:ATP), EC 2.7.4.8
   ATP + GMP <-> ADP + GDP  (cytosol)
   Genes: CLOINNGCF_022693425_15110

25. Purine-nucleoside phosphorylase (Guanosine), EC 2.4.2.1, 2.4.2.15
   Guanosine + Phosphate <-> Guanine + Alpha-D-Ribose 1-phosphate  (cytosol)
   Genes: CLOINNGCF_022693425_00775 or CLOINNGCF_022693425_05545

26. Pyrimidine-nucleoside phosphorylase (uracil), EC 2.4.2.2, 2.4.2.3
   Phosphate + Uridine <-> Alpha-D-Ribose 1-phosphate + Uracil  (cytosol)
   Genes: CLOINNGCF_022693425_19080 or CLOINNGCF_022693425_20095

27. Uracil phosphoribosyltransferase, EC 2.4.2.9
   5-Phospho-alpha-D-ribose 1-diphosphate + Uracil -> Diphosphate + UMP  (cytosol)
   Genes: CLOINNGCF_022693425_02710 or CLOINNGCF_022693425_05305

28. 5'-nucleotidase (UMP), EC 3.1.3.5
   H2O + UMP -> Phosphate + Uridine  (cytosol)
   Genes: CLOINNGCF_022693425_05390

29. Uridine kinase  ATPUridine, EC 2.7.1.213, 2.7.1.48
   ATP + Uridine -> ADP + H+ + UMP  (cytosol)
   Genes: CLOINNGCF_022693425_02005 or CLOINNGCF_022693425_12355

30. UMP kinase, EC 2.7.4.14, 2.7.4.22, 2.7.4.4
   ATP + UMP <-> ADP + UDP  (cytosol)
   Genes: CLOINNGCF_022693425_18870 or CLOINNGCF_022693425_19515

31. Uridine kinase (GTP:Uridine), EC 2.7.1.48
   GTP + Uridine -> GDP + H+ + UMP  (cytosol)
   Genes: CLOINNGCF_022693425_02005 or CLOINNGCF_022693425_12355

32. Adenine phosphoribosyltransferase, EC 2.4.2.7, 2.4.2.8
   Adenine + 5-Phospho-alpha-D-ribose 1-diphosphate -> AMP + Diphosphate  (cytosol)
   Genes: CLOINNGCF_022693425_02195

33. Cytidine deaminase, EC 3.5.4.5
   Cytidine + H2O + H+ -> Ammonium + Uridine  (cytosol)
   Genes: CLOINNGCF_022693425_19645

34. ATP:cytidine 5'-phosphotransferase, EC 2.7.1.213, 2.7.1.48
   ATP + Cytidine -> ADP + CMP + H+  (cytosol)
   Genes: CLOINNGCF_022693425_02005 or CLOINNGCF_022693425_12355

35. Cytidine kinase (GTP), EC 2.7.1.213, 2.7.1.48
   Cytidine + GTP -> CMP + GDP + H+  (cytosol)
   Genes: CLOINNGCF_022693425_02005 or CLOINNGCF_022693425_12355

36. Cytidylate kinase (CMP), EC 2.7.4.14, 2.7.4.25
   ATP + CMP <-> ADP + CDP  (cytosol)
   Genes: CLOINNGCF_022693425_19515

37. Nucleoside-diphosphate kinase (ATP:CDP), EC 2.7.4.6
   ATP + CDP <-> ADP + CTP  (cytosol)
   Genes: CLOINNGCF_022693425_08760

38. Nucleoside triphosphate pyrophosphorylase (ctp), EC 3.6.1.65, 3.6.1.8, 3.6.1.9
   CTP + H2O -> CMP + H+ + Diphosphate  (cytosol)
   Genes: CLOINNGCF_022693425_08065

39. Ribonucleoside triphosphate reductase  CTP, EC 1.17.4.2
   CTP + Reduced thioredoxin -> DCTP + H2O + Oxidized thioredoxin  (cytosol)
   Genes: CLOINNGCF_022693425_01665 or CLOINNGCF_022693425_06735 or CLOINNGCF_022693425_18985

40. DCTP deaminase, EC 3.5.4.13
   DCTP + H2O + H+ -> DUTP + Ammonium  (cytosol)
   Genes: CLOINNGCF_022693425_05410

41. DUTP diphosphatase, EC 3.6.1.-, 3.6.1.23, 3.6.1.9
   DUTP + H2O -> DUMP + H+ + Diphosphate  (cytosol)
   Genes: CLOINNGCF_022693425_00135

42. 5'-nucleotidase (dUMP), EC 3.1.3.5, 3.1.3.89
   DUMP + H2O -> Deoxyuridine + Phosphate  (cytosol)
   Genes: CLOINNGCF_022693425_05390

43. Deoxyuridine kinase (ATP:Deoxyuridine), EC 2.7.1.145, 2.7.1.21
   ATP + Deoxyuridine -> ADP + DUMP + H+  (cytosol)
   Genes: CLOINNGCF_022693425_10865

44. Uridylate kinase (dUMP), EC 2.7.4.13, 2.7.4.4, 2.7.4.9
   ATP + DUMP <-> ADP + DUDP  (cytosol)
   Genes: CLOINNGCF_022693425_08090 or CLOINNGCF_022693425_18870 or CLOINNGCF_022693425_19515

45. Nucleoside-diphosphate kinase (ATP:dUDP), EC 2.7.4.6
   ATP + DUDP <-> ADP + DUTP  (cytosol)
   Genes: CLOINNGCF_022693425_08760

46. Nucleoside-diphosphate kinase (ATP:dCDP), EC 2.7.4.6
   ATP + DCDP <-> ADP + DCTP  (cytosol)
   Genes: CLOINNGCF_022693425_08760

47. Nucleoside triphosphate pyrophosphorylase (dctp), EC 3.6.1.12, 3.6.1.65, 3.6.1.9
   DCTP + H2O -> DCMP + H+ + Diphosphate  (cytosol)
   Genes: CLOINNGCF_022693425_08065 or CLOINNGCF_022693425_10740

48. Cytidylate kinase (dCMP), EC 2.7.4.13, 2.7.4.14, 2.7.4.25
   ATP + DCMP <-> ADP + DCDP  (cytosol)
   Genes: CLOINNGCF_022693425_19515

49. Pyruvate kinase(4), EC 2.7.1.40
   CDP + H+ + Phosphoenolpyruvate -> CTP + Pyruvate  (cytosol)
   Genes: CLOINNGCF_022693425_14875

50. Ribonucleoside-diphosphate reductase (CDP), EC 1.17.4.1
   CDP + Reduced thioredoxin -> DCDP + H2O + Oxidized thioredoxin  (cytosol)
   Genes: CLOINNGCF_022693425_01560 or CLOINNGCF_022693425_06100 or CLOINNGCF_022693425_07450 or CLOINNGCF_022693425_13415 or CLOINNGCF_022693425_18020 or CLOINNGCF_022693425_18985 or (CLOINNGCF_022693425_18010 and CLOINNGCF_022693425_18015)

51. Deoxycytidine deaminase, EC 3.5.4.5
   Deoxycytidine + H2O + H+ -> Deoxyuridine + Ammonium  (cytosol)
   Genes: CLOINNGCF_022693425_05410 or CLOINNGCF_022693425_19645

52. Deoxyguanylate kinase (dGMP:ATP), EC 2.7.4.12, 2.7.4.13, 2.7.4.8
   ATP + DGMP <-> ADP + DGDP  (cytosol)
   Genes: CLOINNGCF_022693425_15110

53. Nucleoside-diphosphate kinase (ATP:dGDP), EC 2.7.4.6
   ATP + DGDP <-> ADP + DGTP  (cytosol)
   Genes: CLOINNGCF_022693425_08760

54. Nucleoside triphosphate tripolyhydrolase, EC 3.1.5.1
   DGTP + H2O -> Deoxyguanosine + Inorganic triphosphate  (cytosol)
   Genes: CLOINNGCF_022693425_06085

55. Diguanylate cyclase
   2 GTP -> Cyclic diguanosine monophosphate + 2 Diphosphate  (cytosol)
   Genes: CLOINNGCF_022693425_00145 or CLOINNGCF_022693425_01325 or CLOINNGCF_022693425_01355 or CLOINNGCF_022693425_03270 or CLOINNGCF_022693425_03370 or CLOINNGCF_022693425_04305 or CLOINNGCF_022693425_05270 or CLOINNGCF_022693425_06425 or CLOINNGCF_022693425_09885 or CLOINNGCF_022693425_14680 or CLOINNGCF_022693425_15345 or CLOINNGCF_022693425_15695 or CLOINNGCF_022693425_15730 or CLOINNGCF_022693425_16070 or CLOINNGCF_022693425_17200

56. GTP amine hydrolysis (spontaneous)
   GTP + H2O + H+ -> Ammonium + XTP  (cytosol)
   Genes: none (spontaneous)

57. Nucleoside triphosphate pyrophosphorylase (xtp), EC 3.6.1.-, 3.6.1.66
   H2O + XTP -> H+ + Diphosphate + Xanthosine 5'-phosphate  (cytosol)
   Genes: CLOINNGCF_022693425_04205 or CLOINNGCF_022693425_15860

58. Guanylate cyclase, EC 4.6.1.1, 4.6.1.2
   GTP -> 3',5'-Cyclic GMP + Diphosphate  (cytosol)
   Genes: CLOINNGCF_022693425_00140 or CLOINNGCF_022693425_03370 or CLOINNGCF_022693425_10355 or CLOINNGCF_022693425_11155 or CLOINNGCF_022693425_14680 or CLOINNGCF_022693425_15825

59. 3',5'-cyclic-nucleotide phosphodiesterase, EC 3.1.4.17, 3.1.4.35
   3',5'-Cyclic GMP + H2O -> GMP + H+  (cytosol)
   Genes: CLOINNGCF_022693425_01325 or CLOINNGCF_022693425_01330 or CLOINNGCF_022693425_01500 or CLOINNGCF_022693425_03370 or CLOINNGCF_022693425_12810

60. Linear diguanylate phosphodiesterase
   5-Phosphoguanylyl(3->5)guanosine + H2O -> 2 GMP + H+  (cytosol)
   Genes: CLOINNGCF_022693425_20500

61. Nucleoside-diphosphate kinase (ATP:GDP), EC 2.7.4.6
   ATP + GDP <-> ADP + GTP  (cytosol)
   Genes: CLOINNGCF_022693425_08760

62. Nucleoside-diphosphate kinase (ATP:UDP), EC 2.7.4.6
   ATP + UDP <-> ADP + UTP  (cytosol)
   Genes: CLOINNGCF_022693425_08760

63. Nucleoside triphosphate pyrophosphorylase (utp), EC 3.6.1.8, 3.6.1.9
   H2O + UTP -> H+ + Diphosphate + UMP  (cytosol)
   Genes: CLOINNGCF_022693425_09305

64. Ribonucleoside triphosphate reductase  UTP, EC 1.17.4.2
   Reduced thioredoxin + UTP -> DUTP + H2O + Oxidized thioredoxin  (cytosol)
   Genes: CLOINNGCF_022693425_01665 or CLOINNGCF_022693425_06735 or CLOINNGCF_022693425_18985

65. Nicotinate-nucleotide adenylyltransferase, EC 2.7.7.1, 2.7.7.18
   ATP + H+ + Nicotinate D-ribonucleotide <-> Deamino-NAD+ + Diphosphate  (cytosol)
   Genes: CLOINNGCF_022693425_11985

66. 5'-nucleotidase (AMP), EC 3.1.3.5
   AMP + H2O -> Adenosine + Phosphate  (cytosol)
   Genes: CLOINNGCF_022693425_19335

67. Adenosine kinase, EC 2.7.1.20, 2.7.1.74
   Adenosine + ATP -> ADP + AMP + H+  (cytosol)
   Genes: CLOINNGCF_022693425_14600

68. Nucleoside-triphosphatase (GTP), EC 3.6.1.15, 3.6.1.5, 3.6.5.1, 3.6.5.2, 3.6.5.3, 3.6.5.4, 3.6.5.5, 3.6.5.6
   GTP + H2O -> GDP + H+ + Phosphate  (cytosol)
   Genes: CLOINNGCF_022693425_02270 or CLOINNGCF_022693425_09560 or CLOINNGCF_022693425_16370 or CLOINNGCF_022693425_18395 or (CLOINNGCF_022693425_06080 and CLOINNGCF_022693425_16370 and CLOINNGCF_022693425_16375)

69. Pyruvate kinase(2), EC 2.7.1.40
   H+ + Phosphoenolpyruvate + UDP -> Pyruvate + UTP  (cytosol)
   Genes: CLOINNGCF_022693425_14875

70. Pyruvate kinase(3), EC 2.7.1.40
   GDP + H+ + Phosphoenolpyruvate -> GTP + Pyruvate  (cytosol)
   Genes: CLOINNGCF_022693425_14875

71. Ribonucleoside-diphosphate reductase (ADP), EC 1.17.4.1
   ADP + Reduced thioredoxin -> DADP + H2O + Oxidized thioredoxin  (cytosol)
   Genes: CLOINNGCF_022693425_01560 or CLOINNGCF_022693425_06100 or CLOINNGCF_022693425_07450 or CLOINNGCF_022693425_13415 or CLOINNGCF_022693425_18020 or CLOINNGCF_022693425_18985 or (CLOINNGCF_022693425_18010 and CLOINNGCF_022693425_18015)

72. Deoxyadenylate kinase, EC 2.7.4.11, 2.7.4.13, 2.7.4.3
   ATP + DAMP <-> ADP + DADP  (cytosol)
   Genes: CLOINNGCF_022693425_14600

73. Nucleoside-diphosphate kinase (ATP:dADP), EC 2.7.4.6
   ATP + DADP <-> ADP + DATP  (cytosol)
   Genes: CLOINNGCF_022693425_08760

74. DATP amine hydrolysis (spontaneous)
   DATP + H2O + H+ -> DITP(4-) + Ammonium  (cytosol)
   Genes: none (spontaneous)

75. Nucleoside-triphosphatase (dITP)
   DITP(4-) + H2O -> DIDP; 2'-deoxyinosine-5'-diphosphate(3-) + H+ + Phosphate  (cytosol)
   Genes: CLOINNGCF_022693425_04205

76. Nucleoside triphosphate pyrophosphorylase (ditp), EC 3.6.1.-, 3.6.1.66
   DITP(4-) + H2O -> DIMP C10H12N4O7P + H+ + Diphosphate  (cytosol)
   Genes: CLOINNGCF_022693425_04205 or CLOINNGCF_022693425_15860

77. 5'-nucleotidase (dIMP)
   DIMP C10H12N4O7P + H2O -> Deoxyinosine + Phosphate  (cytosol)

78. Nucleoside triphosphate pyrophosphorylase (datp), EC 3.6.1.19, 3.6.1.9
   DATP + H2O -> DAMP + H+ + Diphosphate  (cytosol)
   Genes: CLOINNGCF_022693425_10740

79. Ribonucleoside-diphosphate reductase (GDP), EC 1.17.4.1
   GDP + Reduced thioredoxin -> DGDP + H2O + Oxidized thioredoxin  (cytosol)
   Genes: CLOINNGCF_022693425_01560 or CLOINNGCF_022693425_06100 or CLOINNGCF_022693425_07450 or CLOINNGCF_022693425_13415 or CLOINNGCF_022693425_18020 or CLOINNGCF_022693425_18985 or (CLOINNGCF_022693425_18010 and CLOINNGCF_022693425_18015)

80. Ribonucleoside-diphosphate reductase (UDP), EC 1.17.4.1
   Reduced thioredoxin + UDP -> DUDP + H2O + Oxidized thioredoxin  (cytosol)
   Genes: CLOINNGCF_022693425_01560 or CLOINNGCF_022693425_06100 or CLOINNGCF_022693425_07450 or CLOINNGCF_022693425_13415 or CLOINNGCF_022693425_18020 or CLOINNGCF_022693425_18985 or (CLOINNGCF_022693425_18010 and CLOINNGCF_022693425_18015)

81. Ribonucleoside triphosphate reductase  ATP, EC 1.17.4.2
   ATP + Reduced thioredoxin -> DATP + H2O + Oxidized thioredoxin  (cytosol)
   Genes: CLOINNGCF_022693425_01665 or CLOINNGCF_022693425_06735 or CLOINNGCF_022693425_18985

82. Ribonucleoside triphosphate reductase  GTP, EC 1.17.4.2
   GTP + Reduced thioredoxin -> DGTP + H2O + Oxidized thioredoxin  (cytosol)
   Genes: CLOINNGCF_022693425_01665 or CLOINNGCF_022693425_06735 or CLOINNGCF_022693425_18985

83. Xanthosine hydrolase, EC 3.2.2.1
   H2O + Xanthosine -> D-Ribose + Xanthine  (cytosol)
   Genes: CLOINNGCF_022693425_17325

84. DTMP kinase, EC 2.7.4.12, 2.7.4.13, 2.7.4.9
   ATP + DTMP <-> ADP + DTDP  (cytosol)
   Genes: CLOINNGCF_022693425_06775

85. Nucleoside-diphosphate kinase (ATP:dTDP), EC 2.7.4.6
   ATP + DTDP <-> ADP + DTTP  (cytosol)
   Genes: CLOINNGCF_022693425_08760

86. Nucleoside triphosphate pyrophosphorylase (dttp), EC 3.6.1.19, 3.6.1.9
   DTTP + H2O -> DTMP + H+ + Diphosphate  (cytosol)
   Genes: CLOINNGCF_022693425_09305 or CLOINNGCF_022693425_10740

87. 5'-nucleotidase (dTMP), EC 3.1.3.35, 3.1.3.5, 3.1.3.89
   DTMP + H2O -> Phosphate + Thymidine  (cytosol)
   Genes: CLOINNGCF_022693425_05390

88. Thymidine kinase (ATP:thymidine), EC 2.7.1.145, 2.7.1.21
   ATP + Thymidine -> ADP + DTMP + H+  (cytosol)
   Genes: CLOINNGCF_022693425_10865